4 hydroxyphenylacetate catabolism in an organism or community that the file does not name
Subsystem of YK0001 (franciscozorrilla/melanie_screen_GEMs), a genome-scale metabolic model of an organism or community that the file does not name. It holds 6 reactions and 1 gene.
The model file names no subsystems; reactions are grouped by the subsystem or pathway that their identifiers have in BiGG, VMH, KEGG or MetaCyc, so a group may be only a fragment of its pathway.

1. 2hh24dd hydratase
   H2O + 2-Hydroxyhepta-2-4-dienedioate => 4-Hydroxy-2-ketopimelate  (cytosol)

2. 4h2kpi Lyase, EC 4.1.2.52
   4-Hydroxy-2-ketopimelate => Pyruvate + Succinic semialdehyde  (cytosol)

3. 4 hydroxyphenylacetate 3 monooxygenase nadh, EC 1.14.14.9
   H+ + NADH + O2 + 4-Hydroxyphenylacetate => H2O + NAD+ + 3-4-Dihydroxyphenylacetate  (cytosol)
   Genes: NZ_CP059048_1_1246

4. 3 4 dihydroxyphenylacetate 2 3 dioxygenase, EC 1.13.11.15
   O2 + 3-4-Dihydroxyphenylacetate => H+ + 2-Hydroxy-5-carboxymethylmuconate-Semialdehyde  (cytosol)

5. 4 carboxy 2 hydroxymuconate 6 semialdehyde dehydrogenase, EC 1.2.1.60
   H2O + NAD+ + 2-Hydroxy-5-carboxymethylmuconate-Semialdehyde => 2 H+ + NADH + 5-Carboxymethyl-2-hydroxymuconate  (cytosol)

6. 5 carboxymethyl 2 hydroxymuconate delta isomerase, EC 5.3.3.10
   5-Carboxymethyl-2-hydroxymuconate => 5-Carboxy-2-oxohept-3-enedioate  (cytosol)